Reactions with no subsystem in Shewanella baltica (part 2 of 3)
Subsystem of Shewanella_baltica_S32_bc27__testmultiplegenomes_RAST_fbamodel_SEED_model (TheMEMOLab/SalmonMicrobialGenomeAtlas_SMGA), a genome-scale metabolic model of Shewanella baltica. It holds 311 reactions and 252 genes.

reaction | equation | compartment | EC | gene rule | PMID
rxn09107_c0: phosphatidylglycerol phosphate phosphatase (n-C18:1) | H2O + Phosphatidylglycerophosphate dioctadec-11-enoyl => Phosphate + H+ + Phosphatidylglycerol dioctadec-11-enoyl | cytosol_0 | 3.1.3.27 | Shewanella_baltica_S32_bc27__testmultiplegenomes.RAST.CDS.3341 or Shewanella_baltica_S32_bc27__testmultiplegenomes.RAST.CDS.4089 | -
rxn08822_c0: Lysophospholipase L2 (2-acylglycerophosphotidate, n-C18:0) | H2O + 2-octadecanoyl-sn-glycerol 3-phosphate <=> 2 H+ + Glycerol-3-phosphate + ocdca | cytosol_0 | 3.1.1.5 | Shewanella_baltica_S32_bc27__testmultiplegenomes.RAST.CDS.3519 or Shewanella_baltica_S32_bc27__testmultiplegenomes.RAST.CDS.4460 | -
rxn10208_c0: isopentadecanoyl-glycerol-3-phosphate O-acyltransferase | Glycerol-3-phosphate + fa3coa => CoA + 1-isopentadecanoyl-sn-glycerol 3-phosphate | cytosol_0 | 2.3.1.15 | Shewanella_baltica_S32_bc27__testmultiplegenomes.RAST.CDS.4295 | -
rxn08801_c0: Lysophospholipase L1 (2-acylglycerophosphotidate, n-C18:0) (periplasm) | H2O + 1-octadecanoyl-sn-glycerol 3-phosphate <=> H+ + Glycerol-3-phosphate + ocdca | cytosol_0 | 3.1.1.5 | Shewanella_baltica_S32_bc27__testmultiplegenomes.RAST.CDS.3519 or Shewanella_baltica_S32_bc27__testmultiplegenomes.RAST.CDS.4460 | -
rxn10264_c0: isohexadecanoyl-CDPdiacylglycerol:sn-glycerol-3-phosphate 3-phosphatidyltransferase | Glycerol-3-phosphate + CDP-1,2-diisohexadecanoylglycerol <=> CMP + Diisohexadecanoylphosphatidylglycerophosphate | cytosol_0 | 2.7.8.5 | Shewanella_baltica_S32_bc27__testmultiplegenomes.RAST.CDS.2667 | -
rxn10270_c0: isohexadecanoyl-Phosphatidylglycerophosphate phosphohydrolase | H2O + Diisohexadecanoylphosphatidylglycerophosphate => Phosphate + H+ + Diisohexadecanoylphosphatidylglycerol | cytosol_0 | 3.1.3.27 | Shewanella_baltica_S32_bc27__testmultiplegenomes.RAST.CDS.3341 or Shewanella_baltica_S32_bc27__testmultiplegenomes.RAST.CDS.4089 | -
rxn08821_c0: Lysophospholipase L2 (2-acylglycerophosphotidate, n-C16:1) | H2O + 2-hexadec-9-enoyl-sn-glycerol 3-phosphate <=> 2 H+ + Glycerol-3-phosphate + hexadecenoate | cytosol_0 | 3.1.1.5 | Shewanella_baltica_S32_bc27__testmultiplegenomes.RAST.CDS.3519 or Shewanella_baltica_S32_bc27__testmultiplegenomes.RAST.CDS.4460 | -
rxn09113_c0: Phosphatidylglycerol synthase (n-C18:0) | Glycerol-3-phosphate + CDP-1,2-dioctadecanoylglycerol <=> CMP + Phosphatidylglycerophosphate dioctadecanoyl | cytosol_0 | 2.7.8.5 | Shewanella_baltica_S32_bc27__testmultiplegenomes.RAST.CDS.2667 | -
rxn09106_c0: phosphatidylglycerol phosphate phosphatase (n-C18:0) | H2O + Phosphatidylglycerophosphate dioctadecanoyl => Phosphate + H+ + Phosphatidylglycerol dioctadecanoyl | cytosol_0 | 3.1.3.27 | Shewanella_baltica_S32_bc27__testmultiplegenomes.RAST.CDS.3341 or Shewanella_baltica_S32_bc27__testmultiplegenomes.RAST.CDS.4089 | -
rxn08547_c0: glycerol-3-phosphate acyltransferase (C14:0) | Glycerol-3-phosphate + Myristoyl-ACP => ACP + 1-tetradecanoyl-sn-glycerol 3-phosphate | cytosol_0 | 2.3.1.15 | Shewanella_baltica_S32_bc27__testmultiplegenomes.RAST.CDS.4295 | -
rxn08084_c0: 1-tetradecanoyl-sn-glycerol 3-phosphate O-acyltransferase (n-C14:0) | H+ + Myristoyl-ACP + 1-tetradecanoyl-sn-glycerol 3-phosphate => ACP + 1,2-ditetradecanoyl-sn-glycerol 3-phosphate | cytosol_0 | 2.3.1.51 | Shewanella_baltica_S32_bc27__testmultiplegenomes.RAST.CDS.559 | -
rxn08307_c0: CDP-diacylglycerol synthetase (n-C14:0) | CTP + 1,2-ditetradecanoyl-sn-glycerol 3-phosphate => PPi + H+ + CDP-1,2-ditetradecanoylglycerol | cytosol_0 | 2.7.7.41 | Shewanella_baltica_S32_bc27__testmultiplegenomes.RAST.CDS.1476 | -
rxn09206_c0: Phosphatidylserine syntase (n-C14:0) | L-Serine + CDP-1,2-ditetradecanoylglycerol => CMP + 2 H+ + phosphatidylserine ditetradecanoyl | cytosol_0 | 2.7.8.8 | Shewanella_baltica_S32_bc27__testmultiplegenomes.RAST.CDS.2361 or Shewanella_baltica_S32_bc27__testmultiplegenomes.RAST.CDS.1088 | -
rxn09198_c0: Phosphatidylserine decarboxylase (n-C14:0) | 2 H+ + phosphatidylserine ditetradecanoyl => CO2 + phosphatidylethanolamine ditetradecanoyl | cytosol_0 | 4.1.1.65 | Shewanella_baltica_S32_bc27__testmultiplegenomes.RAST.CDS.580 | -
rxn09109_c0: Phosphatidylglycerol synthase (n-C14:0) | Glycerol-3-phosphate + CDP-1,2-ditetradecanoylglycerol <=> CMP + Phosphatidylglycerophosphate ditetradecanoyl | cytosol_0 | 2.7.8.5 | Shewanella_baltica_S32_bc27__testmultiplegenomes.RAST.CDS.2667 | -
rxn09102_c0: phosphatidylglycerol phosphate phosphatase (n-C14:0) | H2O + Phosphatidylglycerophosphate ditetradecanoyl => Phosphate + H+ + Phosphatidylglycerol ditetradecanoyl | cytosol_0 | 3.1.3.27 | Shewanella_baltica_S32_bc27__testmultiplegenomes.RAST.CDS.3341 or Shewanella_baltica_S32_bc27__testmultiplegenomes.RAST.CDS.4089 | -
rxn08797_c0: Lysophospholipase L1 (2-acylglycerophosphotidate, n-C14:0) (periplasm) | H2O + 1-tetradecanoyl-sn-glycerol 3-phosphate <=> H+ + Glycerol-3-phosphate + Myristic acid | cytosol_0 | 3.1.1.5 | Shewanella_baltica_S32_bc27__testmultiplegenomes.RAST.CDS.3519 or Shewanella_baltica_S32_bc27__testmultiplegenomes.RAST.CDS.4460 | -
rxn10207_c0: isotetradecanoyl-glycerol-3-phosphate O-acyltransferase | Glycerol-3-phosphate + fa1coa => CoA + 1-isotetradecanoyl-sn-glycerol 3-phosphate | cytosol_0 | 2.3.1.15 | Shewanella_baltica_S32_bc27__testmultiplegenomes.RAST.CDS.4295 | -
rxn10203_c0: myristoyl-glycerol-3-phosphate O-acyltransferase | Glycerol-3-phosphate + Myristoyl-CoA => CoA + 1-tetradecanoyl-sn-glycerol 3-phosphate | cytosol_0 | 2.3.1.15 | Shewanella_baltica_S32_bc27__testmultiplegenomes.RAST.CDS.4295 | -
rxn08552_c0: glycerol-3-phosphate acyltransferase (C18:1) | 2 H+ + Glycerol-3-phosphate + Octadecenoyl-ACP => ACP + 1-octadec-11-enoyl-sn-glycerol 3-phosphate | cytosol_0 | 2.3.1.15 | Shewanella_baltica_S32_bc27__testmultiplegenomes.RAST.CDS.4295 | -
rxn08089_c0: 1-octadec-7-enoyl-sn-glycerol 3-phosphate O-acyltransferase (n-C18:1) | H+ + Octadecenoyl-ACP + 1-octadec-11-enoyl-sn-glycerol 3-phosphate => ACP + 1,2-dioctadec-11-enoyl-sn-glycerol 3-phosphate | cytosol_0 | 2.3.1.51 | Shewanella_baltica_S32_bc27__testmultiplegenomes.RAST.CDS.559 | -
rxn08300_c0: diacylglycerol kinase (n-C18:1) | ATP + 1,2-Diacyl-sn-glycerol dioctadec-11-enoyl <=> ADP + 1,2-dioctadec-11-enoyl-sn-glycerol 3-phosphate | cytosol_0 | 2.7.1.107 | Shewanella_baltica_S32_bc27__testmultiplegenomes.RAST.CDS.1881 | -
rxn08312_c0: CDP-diacylglycerol synthetase (n-C18:1) | CTP + 1,2-dioctadec-11-enoyl-sn-glycerol 3-phosphate => PPi + H+ + CDP-1,2-dioctadec-11-enoylglycerol | cytosol_0 | 2.7.7.41 | Shewanella_baltica_S32_bc27__testmultiplegenomes.RAST.CDS.1476 | -
rxn09211_c0: Phosphatidylserine syntase (n-C18:1) | L-Serine + CDP-1,2-dioctadec-11-enoylglycerol => CMP + 2 H+ + phosphatidylserine dioctadec-11-enoyl | cytosol_0 | 2.7.8.8 | Shewanella_baltica_S32_bc27__testmultiplegenomes.RAST.CDS.2361 or Shewanella_baltica_S32_bc27__testmultiplegenomes.RAST.CDS.1088 | -
rxn09203_c0: Phosphatidylserine decarboxylase (n-C18:1) | 2 H+ + phosphatidylserine dioctadec-11-enoyl => CO2 + phosphatidylethanolamine dioctadec-11-enoyl | cytosol_0 | 4.1.1.65 | Shewanella_baltica_S32_bc27__testmultiplegenomes.RAST.CDS.580 | -
rxn09110_c0: Phosphatidylglycerol synthase (n-C14:1) | Glycerol-3-phosphate + CDP-1,2-ditetradec-7-enoylglycerol <=> CMP + Phosphatidylglycerophosphate ditetradec-7-enoyl | cytosol_0 | 2.7.8.5 | Shewanella_baltica_S32_bc27__testmultiplegenomes.RAST.CDS.2667 | -
rxn09103_c0: phosphatidylglycerol phosphate phosphatase (n-C14:1) | H2O + Phosphatidylglycerophosphate ditetradec-7-enoyl => Phosphate + H+ + Phosphatidylglycerol ditetradec-7-enoyl | cytosol_0 | 3.1.3.27 | Shewanella_baltica_S32_bc27__testmultiplegenomes.RAST.CDS.3341 or Shewanella_baltica_S32_bc27__testmultiplegenomes.RAST.CDS.4089 | -
rxn08818_c0: Lysophospholipase L2 (2-acylglycerophosphotidate, n-C14:0) | H2O + 2-tetradecanoyl-sn-glycerol 3-phosphate <=> 2 H+ + Glycerol-3-phosphate + Myristic acid | cytosol_0 | 3.1.1.5 | Shewanella_baltica_S32_bc27__testmultiplegenomes.RAST.CDS.3519 or Shewanella_baltica_S32_bc27__testmultiplegenomes.RAST.CDS.4460 | -
rxn08668_c0: Glycerophosphodiester phosphodiesterase (Glycerophosphoserine) | H2O + Glycerophosphoserine <=> L-Serine + H+ + Glycerol-3-phosphate | cytosol_0 | 3.1.4.46 | Shewanella_baltica_S32_bc27__testmultiplegenomes.RAST.CDS.718 or Shewanella_baltica_S32_bc27__testmultiplegenomes.RAST.CDS.577 or Shewanella_baltica_S32_bc27__testmultiplegenomes.RAST.CDS.98 | -
rxn10231_c0: isohexadecanoyl-CDPdiacylglycerol-serine O-phosphatidyltransferase | L-Serine + CDP-1,2-diisohexadecanoylglycerol => CMP + 2 H+ + Diisohexadecanoylphosphatidylserine | cytosol_0 | 2.7.8.8 | Shewanella_baltica_S32_bc27__testmultiplegenomes.RAST.CDS.2361 or Shewanella_baltica_S32_bc27__testmultiplegenomes.RAST.CDS.1088 | -
rxn10237_c0: isohexadecanoyl-phosphatidylserine decarboxylase | 2 H+ + Diisohexadecanoylphosphatidylserine => CO2 + Diisohexadecanoylphosphatidylethanolamine | cytosol_0 | 4.1.1.65 | Shewanella_baltica_S32_bc27__testmultiplegenomes.RAST.CDS.580 | -
rxn10228_c0: isotetradecanoyl-CDPdiacylglycerol-serine O-phosphatidyltransferase | L-Serine + CDP-1,2-diisotetradecanoylglycerol => CMP + 2 H+ + Diisotetradecanoylphosphatidylserine | cytosol_0 | 2.7.8.8 | Shewanella_baltica_S32_bc27__testmultiplegenomes.RAST.CDS.1088 or Shewanella_baltica_S32_bc27__testmultiplegenomes.RAST.CDS.2361 | -
rxn10234_c0: isotetradecanoyl-phosphatidylserine decarboxylase | 2 H+ + Diisotetradecanoylphosphatidylserine => CO2 + Diisotetradecanoylphosphatidylethanolamine | cytosol_0 | 4.1.1.65 | Shewanella_baltica_S32_bc27__testmultiplegenomes.RAST.CDS.580 | -
rxn09209_c0: Phosphatidylserine syntase (n-C16:1) | L-Serine + CDP-1,2-dihexadec-9-enoylglycerol => CMP + 2 H+ + phosphatidylserine dihexadec-9-enoyl | cytosol_0 | 2.7.8.8 | Shewanella_baltica_S32_bc27__testmultiplegenomes.RAST.CDS.1088 or Shewanella_baltica_S32_bc27__testmultiplegenomes.RAST.CDS.2361 | -
rxn09201_c0: Phosphatidylserine decarboxylase (n-C16:1) | 2 H+ + phosphatidylserine dihexadec-9-enoyl => CO2 + phosphatidylethanolamine dihexadec-9enoyl | cytosol_0 | 4.1.1.65 | Shewanella_baltica_S32_bc27__testmultiplegenomes.RAST.CDS.580 | -
rxn10230_c0: anteisopentadecanoyl-CDPdiacylglycerol-serine O-phosphatidyltransferase | L-Serine + CDP-1,2-dianteisopentadecanoylglycerol => CMP + 2 H+ + Dianteisopentadecanoylphosphatidylserine | cytosol_0 | 2.7.8.8 | Shewanella_baltica_S32_bc27__testmultiplegenomes.RAST.CDS.2361 or Shewanella_baltica_S32_bc27__testmultiplegenomes.RAST.CDS.1088 | -
rxn10236_c0: anteisopentadecanoyl-phosphatidylserine decarboxylase | 2 H+ + Dianteisopentadecanoylphosphatidylserine => CO2 + Dianteisopentadecanoylphosphatidylethanolamine | cytosol_0 | 4.1.1.65 | Shewanella_baltica_S32_bc27__testmultiplegenomes.RAST.CDS.580 | -
rxn10227_c0: anteisoheptadecanoyl-CDPdiacylglycerol-serine O-phosphatidyltransferase | L-Serine + CDP-1,2-dianteisoheptadecanoylglycerol => CMP + 2 H+ + Dianteisoheptadecanoylphosphatidylserine | cytosol_0 | 2.7.8.8 | Shewanella_baltica_S32_bc27__testmultiplegenomes.RAST.CDS.2361 or Shewanella_baltica_S32_bc27__testmultiplegenomes.RAST.CDS.1088 | -
rxn10233_c0: anteisoheptadecanoyl-phosphatidylserine decarboxylase | 2 H+ + Dianteisoheptadecanoylphosphatidylserine => CO2 + Dianteisoheptadecanoylphosphatidylethanolamine | cytosol_0 | 4.1.1.65 | Shewanella_baltica_S32_bc27__testmultiplegenomes.RAST.CDS.580 | -
rxn09210_c0: Phosphatidylserine syntase (n-C18:0) | L-Serine + CDP-1,2-dioctadecanoylglycerol => CMP + 2 H+ + phosphatidylserine dioctadecanoyl | cytosol_0 | 2.7.8.8 | Shewanella_baltica_S32_bc27__testmultiplegenomes.RAST.CDS.1088 or Shewanella_baltica_S32_bc27__testmultiplegenomes.RAST.CDS.2361 | -
rxn09202_c0: Phosphatidylserine decarboxylase (n-C18:0) | 2 H+ + phosphatidylserine dioctadecanoyl => CO2 + phosphatidylethanolamine dioctadecanoyl | cytosol_0 | 4.1.1.65 | Shewanella_baltica_S32_bc27__testmultiplegenomes.RAST.CDS.580 | -
rxn09205_c0: Phosphatidylserine syntase (n-C12:0) | L-Serine + CDP-1,2-didodecanoylglycerol => CMP + 2 H+ + phosphatidylserine didodecanoyl | cytosol_0 | 2.7.8.8 | Shewanella_baltica_S32_bc27__testmultiplegenomes.RAST.CDS.2361 or Shewanella_baltica_S32_bc27__testmultiplegenomes.RAST.CDS.1088 | -
rxn09197_c0: Phosphatidylserine decarboxylase (n-C12:0) | 2 H+ + phosphatidylserine didodecanoyl => CO2 + phosphatidylethanolamine didodecanoyl | cytosol_0 | 4.1.1.65 | Shewanella_baltica_S32_bc27__testmultiplegenomes.RAST.CDS.580 | -
rxn10229_c0: isopentadecanoyl-CDPdiacylglycerol-serine O-phosphatidyltransferase | L-Serine + CDP-1,2-diisopentadecanoylglycerol => CMP + 2 H+ + Diisopentadecanoylphosphatidylserine | cytosol_0 | 2.7.8.8 | Shewanella_baltica_S32_bc27__testmultiplegenomes.RAST.CDS.2361 or Shewanella_baltica_S32_bc27__testmultiplegenomes.RAST.CDS.1088 | -
rxn10235_c0: isopentadecanoyl-phosphatidylserine decarboxylase | 2 H+ + Diisopentadecanoylphosphatidylserine => CO2 + Diisopentadecanoylphosphatidylethanolamine | cytosol_0 | 4.1.1.65 | Shewanella_baltica_S32_bc27__testmultiplegenomes.RAST.CDS.580 | -
rxn10226_c0: isoheptadecanoyl-CDPdiacylglycerol-serine O-phosphatidyltransferase | L-Serine + CDP-1,2-diisoheptadecanoylglycerol => CMP + 2 H+ + Diisoheptadecanoylphosphatidylserine | cytosol_0 | 2.7.8.8 | Shewanella_baltica_S32_bc27__testmultiplegenomes.RAST.CDS.2361 or Shewanella_baltica_S32_bc27__testmultiplegenomes.RAST.CDS.1088 | -
rxn10232_c0: isoheptadecanoyl-phosphatidylserine decarboxylase | 2 H+ + Diisoheptadecanoylphosphatidylserine => CO2 + Diisoheptadecanoylphosphatidylethanolamine | cytosol_0 | 4.1.1.65 | Shewanella_baltica_S32_bc27__testmultiplegenomes.RAST.CDS.580 | -
rxn09207_c0: Phosphatidylserine syntase (n-C14:1) | L-Serine + CDP-1,2-ditetradec-7-enoylglycerol => CMP + 2 H+ + phosphatidylserine ditetradec-7-enoyl | cytosol_0 | 2.7.8.8 | Shewanella_baltica_S32_bc27__testmultiplegenomes.RAST.CDS.2361 or Shewanella_baltica_S32_bc27__testmultiplegenomes.RAST.CDS.1088 | -
rxn09199_c0: Phosphatidylserine decarboxylase (n-C14:1) | 2 H+ + phosphatidylserine ditetradec-7-enoyl => CO2 + phosphatidylethanolamine ditetradec-7-enoyl | cytosol_0 | 4.1.1.65 | Shewanella_baltica_S32_bc27__testmultiplegenomes.RAST.CDS.580 | -
rxn09208_c0: Phosphatidylserine syntase (n-C16:0) | L-Serine + CDP-1,2-dihexadecanoylglycerol => CMP + 2 H+ + phosphatidylserine dihexadecanoyl | cytosol_0 | 2.7.8.8 | Shewanella_baltica_S32_bc27__testmultiplegenomes.RAST.CDS.1088 or Shewanella_baltica_S32_bc27__testmultiplegenomes.RAST.CDS.2361 | -
rxn09200_c0: Phosphatidylserine decarboxylase (n-C16:0) | 2 H+ + phosphatidylserine dihexadecanoyl => CO2 + phosphatidylethanolamine dihexadecanoyl | cytosol_0 | 4.1.1.65 | Shewanella_baltica_S32_bc27__testmultiplegenomes.RAST.CDS.580 | -
rxn10206_c0: anteisoheptadecanoyl-glycerol-3-phosphate O-acyltransferase | Glycerol-3-phosphate + fa12coa => CoA + 1-anteisoheptadecanoyl-sn-glycerol 3-phosphate | cytosol_0 | 2.3.1.15 | Shewanella_baltica_S32_bc27__testmultiplegenomes.RAST.CDS.4295 | -
rxn10202_c0: glycerol 3 phosphate acyl coa acyltransferase 16 0 | H+ + Glycerol-3-phosphate + Palmitoyl-CoA => CoA + 1-hexadecanoyl-sn-glycerol 3-phosphate | cytosol_0 | 2.3.1.15 | Shewanella_baltica_S32_bc27__testmultiplegenomes.RAST.CDS.4295 | -
rxn10260_c0: anteisoheptadecanoyl-CDPdiacylglycerol:sn-glycerol-3-phosphate 3-phosphatidyltransferase | Glycerol-3-phosphate + CDP-1,2-dianteisoheptadecanoylglycerol <=> CMP + Dianteisoheptadecanoylphosphatidylglycerophosphate | cytosol_0 | 2.7.8.5 | Shewanella_baltica_S32_bc27__testmultiplegenomes.RAST.CDS.2667 | -
rxn10266_c0: anteisoheptadecanoyl-Phosphatidylglycerophosphate phosphohydrolase | H2O + Dianteisoheptadecanoylphosphatidylglycerophosphate => Phosphate + H+ + Dianteisoheptadecanoylphosphatidylglycerol | cytosol_0 | 3.1.3.27 | Shewanella_baltica_S32_bc27__testmultiplegenomes.RAST.CDS.3341 or Shewanella_baltica_S32_bc27__testmultiplegenomes.RAST.CDS.4089 | -
rxn10259_c0: isoheptadecanoyl-CDPdiacylglycerol:sn-glycerol-3-phosphate 3-phosphatidyltransferase | Glycerol-3-phosphate + CDP-1,2-diisoheptadecanoylglycerol <=> CMP + Diisoheptadecanoylphosphatidylglycerophosphate | cytosol_0 | 2.7.8.5 | Shewanella_baltica_S32_bc27__testmultiplegenomes.RAST.CDS.2667 | -
rxn10265_c0: isoheptadecanoyl-Phosphatidylglycerophosphate phosphohydrolase | H2O + Diisoheptadecanoylphosphatidylglycerophosphate => Phosphate + H+ + Diisoheptadecanoylphosphatidylglycerol | cytosol_0 | 3.1.3.27 | Shewanella_baltica_S32_bc27__testmultiplegenomes.RAST.CDS.3341 or Shewanella_baltica_S32_bc27__testmultiplegenomes.RAST.CDS.4089 | -
rxn08800_c0: Lysophospholipase L1 (2-acylglycerophosphotidate, n-C16:1) (periplasm) | H2O + 1-hexadec-9-enoyl-sn-glycerol 3-phosphate <=> 2 H+ + Glycerol-3-phosphate + hexadecenoate | cytosol_0 | 3.1.1.5 | Shewanella_baltica_S32_bc27__testmultiplegenomes.RAST.CDS.3519 or Shewanella_baltica_S32_bc27__testmultiplegenomes.RAST.CDS.4460 | -
rxn10261_c0: isotetradecanoyl-CDPdiacylglycerol:sn-glycerol-3-phosphate 3-phosphatidyltransferase | Glycerol-3-phosphate + CDP-1,2-diisotetradecanoylglycerol <=> CMP + Diisotetradecanoylphosphatidylglycerophosphate | cytosol_0 | 2.7.8.5 | Shewanella_baltica_S32_bc27__testmultiplegenomes.RAST.CDS.2667 | -
rxn10267_c0: isotetradecanoyl-Phosphatidylglycerophosphate phosphohydrolase | H2O + Diisotetradecanoylphosphatidylglycerophosphate => Phosphate + H+ + Diisotetradecanoylphosphatidylglycerol | cytosol_0 | 3.1.3.27 | Shewanella_baltica_S32_bc27__testmultiplegenomes.RAST.CDS.3341 or Shewanella_baltica_S32_bc27__testmultiplegenomes.RAST.CDS.4089 | -
rxn09108_c0: Phosphatidylglycerol synthase (n-C12:0) | Glycerol-3-phosphate + CDP-1,2-didodecanoylglycerol <=> CMP + Phosphatidylglycerophosphate didodecanoyl | cytosol_0 | 2.7.8.5 | Shewanella_baltica_S32_bc27__testmultiplegenomes.RAST.CDS.2667 | -
rxn09101_c0: phosphatidylglycerol phosphate phosphatase (n-C14:0) | H2O + Phosphatidylglycerophosphate didodecanoyl => Phosphate + H+ + Phosphatidylglycerol didodecanoyl | cytosol_0 | 3.1.3.27 | Shewanella_baltica_S32_bc27__testmultiplegenomes.RAST.CDS.3341 or Shewanella_baltica_S32_bc27__testmultiplegenomes.RAST.CDS.4089 | -
rxn09112_c0: Phosphatidylglycerol synthase (n-C16:1) | Glycerol-3-phosphate + CDP-1,2-dihexadec-9-enoylglycerol <=> CMP + Phosphatidylglycerophosphate dihexadec-9-enoyl | cytosol_0 | 2.7.8.5 | Shewanella_baltica_S32_bc27__testmultiplegenomes.RAST.CDS.2667 | -
rxn09105_c0: phosphatidylglycerol phosphate phosphatase (n-C16:1) | H2O + Phosphatidylglycerophosphate dihexadec-9-enoyl => Phosphate + H+ + Phosphatidylglycerol dihexadec-9-enoyl | cytosol_0 | 3.1.3.27 | Shewanella_baltica_S32_bc27__testmultiplegenomes.RAST.CDS.3341 or Shewanella_baltica_S32_bc27__testmultiplegenomes.RAST.CDS.4089 | -
rxn08814_c0: Lysophospholipase L1 (2-acylglycerophosphoglycerol, n-C16:1) (periplasm) | H2O + 1-Acyl-sn-glycero-3-phosphoglycerol hexadec-9-enoyl <=> H+ + Glycerophosphoglycerol + hexadecenoate | cytosol_0 | 3.1.1.5 | Shewanella_baltica_S32_bc27__testmultiplegenomes.RAST.CDS.3519 or Shewanella_baltica_S32_bc27__testmultiplegenomes.RAST.CDS.4460 | -
rxn08669_c0: Glycerophosphodiester phosphodiesterase (Glycerophosphoglycerol) | H2O + Glycerophosphoglycerol => H+ + Glycerol-3-phosphate + Glycerol | cytosol_0 | 3.1.4.46 | Shewanella_baltica_S32_bc27__testmultiplegenomes.RAST.CDS.98 or Shewanella_baltica_S32_bc27__testmultiplegenomes.RAST.CDS.577 or Shewanella_baltica_S32_bc27__testmultiplegenomes.RAST.CDS.718 | -
rxn08845_c0: Lysophospholipase L2 (2-acylglycerophosphoglycerol, n-C12:0) | H2O + 2-Acyl-sn-glycero-3-phosphoglycerol dodecanoyl <=> H+ + ddca + Glycerophosphoglycerol | cytosol_0 | 3.1.1.5 | Shewanella_baltica_S32_bc27__testmultiplegenomes.RAST.CDS.3519 or Shewanella_baltica_S32_bc27__testmultiplegenomes.RAST.CDS.4460 | -
rxn08803_c0: Lysophospholipase L1 (2-acylglycerophosphoethanolamine, n-C12:0) (periplasm) | H2O + 1-Acyl-sn-glycero-3-phosphoethanolamine dodecanoyl <=> H+ + Glycerophosphoethanolamine + ddca | cytosol_0 | 3.1.1.5 | Shewanella_baltica_S32_bc27__testmultiplegenomes.RAST.CDS.3519 or Shewanella_baltica_S32_bc27__testmultiplegenomes.RAST.CDS.4460 | -
rxn08844_c0: Lysophospholipase L2 (2-acylglycerophosphoethanolamine, n-C18:1) | H2O + 2-Acyl-sn-glycero-3-phosphoethanolamine octadec-11-enoyl <=> H+ + Glycerophosphoethanolamine + octadecenoate | cytosol_0 | 3.1.1.5 | Shewanella_baltica_S32_bc27__testmultiplegenomes.RAST.CDS.3519 or Shewanella_baltica_S32_bc27__testmultiplegenomes.RAST.CDS.4460 | -
rxn08843_c0: Lysophospholipase L2 (2-acylglycerophosphoethanolamine, n-C18:0) | H2O + 2-Acyl-sn-glycero-3-phosphoethanolamine (n-C18:0) <=> H+ + Glycerophosphoethanolamine + ocdca | cytosol_0 | 3.1.1.5 | Shewanella_baltica_S32_bc27__testmultiplegenomes.RAST.CDS.3519 or Shewanella_baltica_S32_bc27__testmultiplegenomes.RAST.CDS.4460 | -
rxn08804_c0: Lysophospholipase L1 (2-acylglycerophosphoethanolamine, n-C14:0) (periplasm) | H2O + 1-Acyl-sn-glycero-3-phosphoethanolamine tetradecanoyl <=> H+ + Glycerophosphoethanolamine + Myristic acid | cytosol_0 | 3.1.1.5 | Shewanella_baltica_S32_bc27__testmultiplegenomes.RAST.CDS.3519 or Shewanella_baltica_S32_bc27__testmultiplegenomes.RAST.CDS.4460 | -
rxn08806_c0: Lysophospholipase L1 (2-acylglycerophosphoethanolamine, n-C16:0) (periplasm) | H2O + 1-Acyl-sn-glycero-3-phosphoethanolamine hexadecanoyl <=> H+ + Palmitate + Glycerophosphoethanolamine | cytosol_0 | 3.1.1.5 | Shewanella_baltica_S32_bc27__testmultiplegenomes.RAST.CDS.3519 or Shewanella_baltica_S32_bc27__testmultiplegenomes.RAST.CDS.4460 | -
rxn08813_c0: Lysophospholipase L1 (2-acylglycerophosphoglycerol, n-C16:0) (periplasm) | H2O + 1-Acyl-sn-glycero-3-phosphoglycerol hexadecanoyl <=> H+ + Palmitate + Glycerophosphoglycerol | cytosol_0 | 3.1.1.5 | Shewanella_baltica_S32_bc27__testmultiplegenomes.RAST.CDS.3519 or Shewanella_baltica_S32_bc27__testmultiplegenomes.RAST.CDS.4460 | -
rxn08815_c0: Lysophospholipase L1 (2-acylglycerophosphoglycerol, n-C18:0) (periplasm) | H2O + 1-Acyl-sn-glycero-3-phosphoglycerol octadecanoyl <=> H+ + ocdca + Glycerophosphoglycerol | cytosol_0 | 3.1.1.5 | Shewanella_baltica_S32_bc27__testmultiplegenomes.RAST.CDS.3519 or Shewanella_baltica_S32_bc27__testmultiplegenomes.RAST.CDS.4460 | -
rxn07951_c0: 2-acyl-glycerophospho-ethanolamine acyltransferase (n-C18:0) | ATP + ocdca + 2-Acyl-sn-glycero-3-phosphoethanolamine (n-C18:0) => PPi + AMP + H+ + phosphatidylethanolamine dioctadecanoyl | cytosol_0 | 2.3.1.40 | Shewanella_baltica_S32_bc27__testmultiplegenomes.RAST.CDS.185 | -
rxn07965_c0: 2-acyl-glycerophospho-glycerol acyltransferase (n-C18:0) | ATP + ocdca + 2-Acyl-sn-glycero-3-phosphoglycerol octadecanoyl => PPi + AMP + H+ + Phosphatidylglycerol dioctadecanoyl | cytosol_0 | 2.3.1.40 | Shewanella_baltica_S32_bc27__testmultiplegenomes.RAST.CDS.185 | -
rxn09128_c0: Phospholipase A1 (phosphatidate, n-C18:0) (periplasm) | H2O + 1,2-dioctadecanoyl-sn-glycerol 3-phosphate <=> H+ + ocdca + 2-octadecanoyl-sn-glycerol 3-phosphate | cytosol_0 | 3.1.1.32 | Shewanella_baltica_S32_bc27__testmultiplegenomes.RAST.CDS.915 | -
rxn08850_c0: Lysophospholipase L2 (2-acylglycerophosphoglycerol, n-C18:0) | H2O + 2-Acyl-sn-glycero-3-phosphoglycerol octadecanoyl <=> H+ + ocdca + Glycerophosphoglycerol | cytosol_0 | 3.1.1.5 | Shewanella_baltica_S32_bc27__testmultiplegenomes.RAST.CDS.3519 or Shewanella_baltica_S32_bc27__testmultiplegenomes.RAST.CDS.4460 | -
rxn08812_c0: Lysophospholipase L1 (2-acylglycerophosphoglycerol, n-C14:1) (periplasm) | H2O + 1-Acyl-sn-glycero-3-phosphoglycerol tetradec-7-enoyl <=> H+ + Glycerophosphoglycerol + tetradecenoate | cytosol_0 | 3.1.1.5 | Shewanella_baltica_S32_bc27__testmultiplegenomes.RAST.CDS.3519 or Shewanella_baltica_S32_bc27__testmultiplegenomes.RAST.CDS.4460 | -
rxn08846_c0: Lysophospholipase L2 (2-acylglycerophosphoglycerol, n-C14:0) | H2O + 2-Acyl-sn-glycero-3-phosphoglycerol tetradecanoyl <=> H+ + Glycerophosphoglycerol + Myristic acid | cytosol_0 | 3.1.1.5 | Shewanella_baltica_S32_bc27__testmultiplegenomes.RAST.CDS.3519 or Shewanella_baltica_S32_bc27__testmultiplegenomes.RAST.CDS.4460 | -
rxn08851_c0: Lysophospholipase L2 (2-acylglycerophosphoglycerol, n-C18:1) | H2O + 2-Acyl-sn-glycero-3-phosphoglycerol octadec-11-enoyl <=> H+ + Glycerophosphoglycerol + octadecenoate | cytosol_0 | 3.1.1.5 | Shewanella_baltica_S32_bc27__testmultiplegenomes.RAST.CDS.3519 or Shewanella_baltica_S32_bc27__testmultiplegenomes.RAST.CDS.4460 | -
rxn08810_c0: Lysophospholipase L1 (2-acylglycerophosphoglycerol, n-C12:0) (periplasm) | H2O + 1-Acyl-sn-glycero-3-phosphoglycerol dodecanoyl <=> H+ + ddca + Glycerophosphoglycerol | cytosol_0 | 3.1.1.5 | Shewanella_baltica_S32_bc27__testmultiplegenomes.RAST.CDS.3519 or Shewanella_baltica_S32_bc27__testmultiplegenomes.RAST.CDS.4460 | -
rxn08811_c0: Lysophospholipase L1 (2-acylglycerophosphoglycerol, n-C14:0) (periplasm) | H2O + 1-Acyl-sn-glycero-3-phosphoglycerol tetradecanoyl <=> H+ + Glycerophosphoglycerol + Myristic acid | cytosol_0 | 3.1.1.5 | Shewanella_baltica_S32_bc27__testmultiplegenomes.RAST.CDS.3519 or Shewanella_baltica_S32_bc27__testmultiplegenomes.RAST.CDS.4460 | -
rxn08816_c0: Lysophospholipase L1 (2-acylglycerophosphoglycerol, n-C18:1) (periplasm) | H2O + 1-Acyl-sn-glycero-3-phosphoglycerol octadec-11-enoyl <=> H+ + Glycerophosphoglycerol + octadecenoate | cytosol_0 | 3.1.1.5 | Shewanella_baltica_S32_bc27__testmultiplegenomes.RAST.CDS.3519 or Shewanella_baltica_S32_bc27__testmultiplegenomes.RAST.CDS.4460 | -
rxn08849_c0: Lysophospholipase L2 (2-acylglycerophosphoglycerol, n-C16:1) | H2O + 2-Acyl-sn-glycero-3-phosphoglycerol hexadec-9-enoyl <=> H+ + Glycerophosphoglycerol + hexadecenoate | cytosol_0 | 3.1.1.5 | Shewanella_baltica_S32_bc27__testmultiplegenomes.RAST.CDS.3519 or Shewanella_baltica_S32_bc27__testmultiplegenomes.RAST.CDS.4460 | -
rxn07964_c0: 2-acyl-glycerophospho-glycerol acyltransferase (n-C16:1) | ATP + hexadecenoate + 2-Acyl-sn-glycero-3-phosphoglycerol hexadec-9-enoyl => PPi + AMP + H+ + Phosphatidylglycerol dihexadec-9-enoyl | cytosol_0 | 2.3.1.40 | Shewanella_baltica_S32_bc27__testmultiplegenomes.RAST.CDS.185 | -
rxn09450_c0: fatty-acid--CoA ligase (hexadecenoate), peroxisomal | ATP + CoA + hexadecenoate => PPi + AMP + Hexadecenoyl-CoA | cytosol_0 | - | Shewanella_baltica_S32_bc27__testmultiplegenomes.RAST.CDS.82 or Shewanella_baltica_S32_bc27__testmultiplegenomes.RAST.CDS.1897 or Shewanella_baltica_S32_bc27__testmultiplegenomes.RAST.CDS.2718 or Shewanella_baltica_S32_bc27__testmultiplegenomes.RAST.CDS.372 or Shewanella_baltica_S32_bc27__testmultiplegenomes.RAST.CDS.1019 | -
rxn08842_c0: Lysophospholipase L2 (2-acylglycerophosphoethanolamine, n-C16:1) | H2O + 2-Acyl-sn-glycero-3-phosphoethanolamine hexadec-9-enoyl <=> H+ + Glycerophosphoethanolamine + hexadecenoate | cytosol_0 | 3.1.1.5 | Shewanella_baltica_S32_bc27__testmultiplegenomes.RAST.CDS.3519 or Shewanella_baltica_S32_bc27__testmultiplegenomes.RAST.CDS.4460 | -
rxn08805_c0: Lysophospholipase L1 (2-acylglycerophosphoethanolamine, n-C14:1) (periplasm) | H2O + 1-Acyl-sn-glycero-3-phosphoethanolamine tetradec-7-enoyl <=> H+ + Glycerophosphoethanolamine + tetradecenoate | cytosol_0 | 3.1.1.5 | Shewanella_baltica_S32_bc27__testmultiplegenomes.RAST.CDS.3519 or Shewanella_baltica_S32_bc27__testmultiplegenomes.RAST.CDS.4460 | -
rxn07948_c0: 2-acyl-glycerophospho-ethanolamine acyltransferase (n-C14:1) | ATP + tetradecenoate + 2-Acyl-sn-glycero-3-phosphoethanolamine tetradec-7-enoyl => PPi + AMP + H+ + phosphatidylethanolamine ditetradec-7-enoyl | cytosol_0 | 2.3.1.40 | Shewanella_baltica_S32_bc27__testmultiplegenomes.RAST.CDS.185 | -
rxn07966_c0: 2-acyl-glycerophospho-glycerol acyltransferase (n-C18:1) | ATP + octadecenoate + 2-Acyl-sn-glycero-3-phosphoglycerol octadec-11-enoyl => PPi + AMP + H+ + Phosphatidylglycerol dioctadec-11-enoyl | cytosol_0 | 2.3.1.40 | Shewanella_baltica_S32_bc27__testmultiplegenomes.RAST.CDS.185 | -
rxn07952_c0: 2-acyl-glycerophospho-ethanolamine acyltransferase (n-C18:1) | ATP + octadecenoate + 2-Acyl-sn-glycero-3-phosphoethanolamine octadec-11-enoyl => PPi + AMP + H+ + phosphatidylethanolamine dioctadec-11-enoyl | cytosol_0 | 2.3.1.40 | Shewanella_baltica_S32_bc27__testmultiplegenomes.RAST.CDS.185 | -
rxn09448_c0: fatty-acid--CoA ligase (octadecenoate) | ATP + CoA + octadecenoate => PPi + AMP + Octadecenoyl-CoA | cytosol_0 | - | Shewanella_baltica_S32_bc27__testmultiplegenomes.RAST.CDS.1897 or Shewanella_baltica_S32_bc27__testmultiplegenomes.RAST.CDS.82 or Shewanella_baltica_S32_bc27__testmultiplegenomes.RAST.CDS.2718 or Shewanella_baltica_S32_bc27__testmultiplegenomes.RAST.CDS.372 or Shewanella_baltica_S32_bc27__testmultiplegenomes.RAST.CDS.1019 | -
rxn13783_c0: DNA replication | => DNA replication | cytosol_0 | - | Shewanella_baltica_S32_bc27__testmultiplegenomes.RAST.CDS.2033 or (Shewanella_baltica_S32_bc27__testmultiplegenomes.RAST.CDS.2382 and Shewanella_baltica_S32_bc27__testmultiplegenomes.RAST.CDS.1486 and Shewanella_baltica_S32_bc27__testmultiplegenomes.RAST.CDS.2819 and Shewanella_baltica_S32_bc27__testmultiplegenomes.RAST.CDS.2818 and Shewanella_baltica_S32_bc27__testmultiplegenomes.RAST.CDS.2781 and Shewanella_baltica_S32_bc27__testmultiplegenomes.RAST.CDS.1 and (Shewanella_baltica_S32_bc27__testmultiplegenomes.RAST.CDS.3851 or Shewanella_baltica_S32_bc27__testmultiplegenomes.RAST.CDS.4611) and (Shewanella_baltica_S32_bc27__testmultiplegenomes.RAST.CDS.2684 or Shewanella_baltica_S32_bc27__testmultiplegenomes.RAST.CDS.2683) and Shewanella_baltica_S32_bc27__testmultiplegenomes.RAST.CDS.2 and Shewanella_baltica_S32_bc27__testmultiplegenomes.RAST.CDS.5 and (Shewanella_baltica_S32_bc27__testmultiplegenomes.RAST.CDS.2597 or Shewanella_baltica_S32_bc27__testmultiplegenomes.RAST.CDS.2596) and Shewanella_baltica_S32_bc27__testmultiplegenomes.RAST.CDS.3948 and Shewanella_baltica_S32_bc27__testmultiplegenomes.RAST.CDS.2556 and Shewanella_baltica_S32_bc27__testmultiplegenomes.RAST.CDS.3461) or Shewanella_baltica_S32_bc27__testmultiplegenomes.RAST.CDS.1655 or Shewanella_baltica_S32_bc27__testmultiplegenomes.RAST.CDS.1266 or Shewanella_baltica_S32_bc27__testmultiplegenomes.RAST.CDS.1183 | -
rxn09240_c0: Sulfate adenyltransferase | H2O + ATP + GTP + Sulfate => Phosphate + PPi + GDP + H+ + APS | cytosol_0 | - | Shewanella_baltica_S32_bc27__testmultiplegenomes.RAST.CDS.918 and Shewanella_baltica_S32_bc27__testmultiplegenomes.RAST.CDS.917 | -
rxn02898_c0: O-Succinylbenzoyl-CoA 1,4-dihydroxy-2-naphthoate-lyase | Succinylbenzoyl-CoA => CoA + 1-4-Dihydroxy-2-naphthoate | cytosol_0 | 4.1.3.36 | Shewanella_baltica_S32_bc27__testmultiplegenomes.RAST.CDS.4464 | -
rxn05377_c0: 12-methyl-3-hydroxy-tetra-decanoyl-ACP hydro-lyase | 12-methyl-3-hydroxy-tetra-decanoyl-ACP <=> H2O + 12-methyl-trans-tetra-dec-2-enoyl-ACP | cytosol_0 | 4.2.1.0 | Shewanella_baltica_S32_bc27__testmultiplegenomes.RAST.CDS.2673 | -
rxn08137_c0: P1 P5 bis5 adenosylpentaphosphate nucleotidohydrolase ATP forming | H2O + Bis(5'-adenosyl) pentaphosphate <=> ATP + ADP | cytosol_0 | 3.6.1.61 | Shewanella_baltica_S32_bc27__testmultiplegenomes.RAST.CDS.1041 | -
rxn05369_c0: 8-methyl-3-hydroxy-decanoyl-ACP hydro-lyase | 8-methyl-3-hydroxy-decanoyl-ACP <=> H2O + 8-methyl-trans-dec-2-enoyl-ACP | cytosol_0 | 4.2.1.0 | Shewanella_baltica_S32_bc27__testmultiplegenomes.RAST.CDS.2673 | -
rxn11944_c0: Methyltransferase | S-Adenosyl-L-methionine + Tetrahydropteroyltri-L-glutamate => S-Adenosyl-homocysteine + H+ + 5-Methyltetrahydropteroyltri-L-glutamate | cytosol_0 | 2.1.1.- | Shewanella_baltica_S32_bc27__testmultiplegenomes.RAST.CDS.3326 or Shewanella_baltica_S32_bc27__testmultiplegenomes.RAST.CDS.729 | -
rxn08296_c0: diacylglycerol kinase (n-C14:1) | ATP + 1,2-Diacyl-sn-glycerol ditetradec-7-enoyl => ADP + 1,2-ditetradec-7-enoyl-sn-glycerol 3-phosphate | cytosol_0 | 2.7.1.107 | Shewanella_baltica_S32_bc27__testmultiplegenomes.RAST.CDS.1881 | -
rxn08308_c0: CDP-diacylglycerol synthetase (n-C14:1) | CTP + 1,2-ditetradec-7-enoyl-sn-glycerol 3-phosphate => PPi + H+ + CDP-1,2-ditetradec-7-enoylglycerol | cytosol_0 | 2.7.7.41 | Shewanella_baltica_S32_bc27__testmultiplegenomes.RAST.CDS.1476 | -
rxn10254_c0: anteisoheptadecanoyl-Diacylglycerol kinase | ATP + 1,2-Dianteisoheptadecanoyl-sn-glycerol <=> ADP + 1,2-dianteisoheptadecanoyl-sn-glycerol 3-phosphate | cytosol_0 | 2.7.1.107 | Shewanella_baltica_S32_bc27__testmultiplegenomes.RAST.CDS.1881 | -
rxn10221_c0: anteisoheptadecanoyl-phosphatidate cytidylyltransferase | CTP + 1,2-dianteisoheptadecanoyl-sn-glycerol 3-phosphate => PPi + H+ + CDP-1,2-dianteisoheptadecanoylglycerol | cytosol_0 | 2.7.7.41 | Shewanella_baltica_S32_bc27__testmultiplegenomes.RAST.CDS.1476 | -
rxn05386_c0: 5-methyl-3-hydroxy-hexanoyl-ACP hydro-lyase | 5-methyl-3-hydroxy-hexanoyl-ACP <=> H2O + 5-methyl-trans-hex-2-enoyl-ACP | cytosol_0 | 4.2.1.0 | Shewanella_baltica_S32_bc27__testmultiplegenomes.RAST.CDS.1482 or Shewanella_baltica_S32_bc27__testmultiplegenomes.RAST.CDS.2673 | -
rxn02270_c0: Branched chain acyl CoA dehydrogenase | FADH2 + Tiglyl-CoA => FAD + H+ + 2-Methylbutyryl-CoA | cytosol_0 | 1.3.99.12 | Shewanella_baltica_S32_bc27__testmultiplegenomes.RAST.CDS.1521 | -
rxn05390_c0: 7-methyl-3-hydroxy-octanoyl-ACP hydro-lyase | 7-methyl-3-hydroxy-octanoyl-ACP <=> H2O + 7-methyl-trans-oct-2-enoyl-ACP | cytosol_0 | 4.2.1.0 | Shewanella_baltica_S32_bc27__testmultiplegenomes.RAST.CDS.1482 or Shewanella_baltica_S32_bc27__testmultiplegenomes.RAST.CDS.2673 | -
rxn03264_c0: ATP L selenomethione S adenosyltransferase | H2O + ATP + Selenomethionine => Phosphate + PPi + H+ + Se-Adenosylselenomethionine | cytosol_0 | 2.5.1.6 | Shewanella_baltica_S32_bc27__testmultiplegenomes.RAST.CDS.3645 | -
rxn10060_c0: NAD kinase (dTTP) | NAD + TTP => NADP + H+ + dTDP | cytosol_0 | 2.7.1.23 | Shewanella_baltica_S32_bc27__testmultiplegenomes.RAST.CDS.3215 | -
rxn12638_c0: methionyl aminopeptidase | H2O + gly-pro-L => Glycine + L-Proline | cytosol_0 | - | Shewanella_baltica_S32_bc27__testmultiplegenomes.RAST.CDS.1470 or (Shewanella_baltica_S32_bc27__testmultiplegenomes.RAST.CDS.1937 or Shewanella_baltica_S32_bc27__testmultiplegenomes.RAST.CDS.2017) or (Shewanella_baltica_S32_bc27__testmultiplegenomes.RAST.CDS.3583 or Shewanella_baltica_S32_bc27__testmultiplegenomes.RAST.CDS.2544) or (Shewanella_baltica_S32_bc27__testmultiplegenomes.RAST.CDS.3619 or Shewanella_baltica_S32_bc27__testmultiplegenomes.RAST.CDS.1267) or (Shewanella_baltica_S32_bc27__testmultiplegenomes.RAST.CDS.1937 or Shewanella_baltica_S32_bc27__testmultiplegenomes.RAST.CDS.2017) or Shewanella_baltica_S32_bc27__testmultiplegenomes.RAST.CDS.833 | -
rxn13741_c0: proline oxidase | L-Proline + Ubiquinone-8 => H+ + 1-Pyrroline-5-carboxylate + Ubiquinol-8 | cytosol_0 | 1.5.1.2 | Shewanella_baltica_S32_bc27__testmultiplegenomes.RAST.CDS.866 | -
rxn05248_c0: FACOAL150(anteiso) | ATP + CoA + fa4 => PPi + AMP + fa4coa | cytosol_0 | 6.2.1.3 | Shewanella_baltica_S32_bc27__testmultiplegenomes.RAST.CDS.1897 or Shewanella_baltica_S32_bc27__testmultiplegenomes.RAST.CDS.82 or Shewanella_baltica_S32_bc27__testmultiplegenomes.RAST.CDS.2718 or Shewanella_baltica_S32_bc27__testmultiplegenomes.RAST.CDS.372 or Shewanella_baltica_S32_bc27__testmultiplegenomes.RAST.CDS.1019 | -
rxn07981_c0: 3-hydroxyacyl-[acyl-carrier-protein] dehydratase (n-C4:0) | (R)-3-Hydroxyacyl-[acyl-carrier protein] <=> H2O + But-2-enoyl-[acyl-carrier protein] | cytosol_0 | 4.2.1.58 | Shewanella_baltica_S32_bc27__testmultiplegenomes.RAST.CDS.2673 | -
rxn10256_c0: isopentadecanoyl-Diacylglycerol kinase | ATP + 1,2-Diisopentadecanoyl-sn-glycerol <=> ADP + 1,2-diisopentadecanoyl-sn-glycerol 3-phosphate | cytosol_0 | 2.7.1.107 | Shewanella_baltica_S32_bc27__testmultiplegenomes.RAST.CDS.1881 | -
rxn10223_c0: isopentadecanoyl-phosphatidate cytidylyltransferase | CTP + 1,2-diisopentadecanoyl-sn-glycerol 3-phosphate => PPi + H+ + CDP-1,2-diisopentadecanoylglycerol | cytosol_0 | 2.7.7.41 | Shewanella_baltica_S32_bc27__testmultiplegenomes.RAST.CDS.1476 | -